AUG25_reduced_model_CF_ZeLa_P4_Bio148 (LewisLabUCSD/iCHO3K): KERATAN SULFATE SYNTHESIS
Organism: an organism or community that the file does not name
59 reactions and 23 genes.

- 2 udpgalactose + core4 g => 2 H+ + 2 udp c9h11n2o12p2 + keratan sulfate ii biosynthesis, precursor 1 in the Golgi apparatus. beta-N-acetylglucosaminylglycopeptide beta-1,4-galactosyltransferase, Golgi, encoded by B4galt5 or B4galt1 or B4galt3 or B4galt2 or B4galt4.
- cmp-n-acetylneuraminate + keratan sulfate ii biosynthesis, precursor 1 => H+ + cmp c9h12n3o8p + keratan sulfate ii boisynthesis, precursor 2 in the Golgi apparatus. beta-galactoside alpha-2,3-sialyltransferase, encoded by St3gal4 or LOC100754088 or St3gal2 or LOC113830741.
- udp-n-acetyl-d-glucosamine + keratan sulfate ii boisynthesis, precursor 2 => H+ + udp c9h11n2o12p2 + keratan sulfate ii biosynthesis, precursor 3 in the Golgi apparatus. N-acetyllactosaminide beta-1,3-N-acetylglucosaminyltransferase, Golgi apparatus, encoded by B3gnt2 or B3gnt4 or B4gat1 or B3gnt7 or B3gntl1 or B3gnt3 or B3gnt8 or B3gnt9.
- udpgalactose + keratan sulfate ii biosynthesis, precursor 3 => H+ + udp c9h11n2o12p2 + keratan sulfate ii biosynthesis, precursor 4 in the Golgi apparatus. beta-N-acetylglucosaminylglycopeptide beta-1,4-galactosyltransferase, Golgi, encoded by B4galt5 or B4galt1 or B4galt3 or B4galt2 or B4galt4.
- udp-n-acetyl-d-glucosamine + keratan sulfate ii biosynthesis, precursor 4 => H+ + udp c9h11n2o12p2 + keratan sulfate ii biosynthesis, precursor 5 in the Golgi apparatus. N-acetyllactosaminide beta-1,3-N-acetylglucosaminyltransferase, Golgi apparatus, encoded by B3gnt2 or B3gnt4 or B4gat1 or B3gnt7 or B3gntl1 or B3gnt3 or B3gnt8 or B3gnt9.
- keratan sulfate ii biosynthesis, precursor 5 + 3'-phosphoadenosine 5'-phosphosulfate; (2r,3s,4r,5r)-5-(6-amino-9h-purin-9-yl)-4-hydroxy-2-({[(sulfonatooxy)phosphinato]oxy}methyl)oxolan-3-yl phosphate => H+ + keratan sulfate ii biosynthesis, precursor 6 + adenosine 3',5'-bismonophosphate in the Golgi apparatus. galactose/N-acetylglucosamine 6-O-sulfotransferase, Golgi apparatus, encoded by Chst2 or Chst4 or Chst6.
- udpgalactose + keratan sulfate ii biosynthesis, precursor 6 => H+ + udp c9h11n2o12p2 + keratan sulfate ii biosynthesis, precursor 7 in the Golgi apparatus. beta-N-acetylglucosaminylglycopeptide beta-1,4-galactosyltransferase, Golgi, encoded by B4galt5 or B4galt1 or B4galt3 or B4galt2 or B4galt4.
- udp-n-acetyl-d-glucosamine + keratan sulfate ii biosynthesis, precursor 7 => H+ + udp c9h11n2o12p2 + keratan sulfate ii biosynthesis, precursor 8 in the Golgi apparatus. N-acetyllactosaminide beta-1,3-N-acetylglucosaminyltransferase, Golgi apparatus, encoded by B3gnt2 or B3gnt4 or B4gat1 or B3gnt7 or B3gntl1 or B3gnt3 or B3gnt8 or B3gnt9.
- keratan sulfate ii biosynthesis, precursor 8 + 3'-phosphoadenosine 5'-phosphosulfate; (2r,3s,4r,5r)-5-(6-amino-9h-purin-9-yl)-4-hydroxy-2-({[(sulfonatooxy)phosphinato]oxy}methyl)oxolan-3-yl phosphate => H+ + keratan sulfate ii biosynthesis, precursor 9 + adenosine 3',5'-bismonophosphate in the Golgi apparatus. galactose/N-acetylglucosamine 6-O-sulfotransferase, Golgi apparatus, encoded by Chst2 or Chst4 or Chst6.
- udpgalactose + keratan sulfate ii biosynthesis, precursor 9 => H+ + udp c9h11n2o12p2 + keratan sulfate ii biosynthesis, precursor 10 in the Golgi apparatus. beta-N-acetylglucosaminylglycopeptide beta-1,4-galactosyltransferase, Golgi, encoded by B4galt5 or B4galt1 or B4galt3 or B4galt2 or B4galt4.
- keratan sulfate ii biosynthesis, precursor 10 + 3'-phosphoadenosine 5'-phosphosulfate; (2r,3s,4r,5r)-5-(6-amino-9h-purin-9-yl)-4-hydroxy-2-({[(sulfonatooxy)phosphinato]oxy}methyl)oxolan-3-yl phosphate => H+ + adenosine 3',5'-bismonophosphate + keratan sulfate ii (core 4-linked) in the Golgi apparatus. galactose/N-acetylglucosamine 6-O-sulfotransferase, Golgi apparatus, encoded by Chst1 or Chst3.
- cmp-n-acetylneuraminate + core2 g => H+ + cmp c9h12n3o8p + keratan sulfate ii biosynthesis, precursor 1 in the Golgi apparatus. beta-galactoside alpha-2,3-sialyltransferase (core 2), encoded by St3gal4 or LOC100754088 or St3gal2 or LOC113830741.
- udpgalactose + keratan sulfate ii biosynthesis, precursor 1 => H+ + udp c9h11n2o12p2 + keratan sulfate ii biosynthesis, precursor 2 in the Golgi apparatus. beta-N-acetylglucosaminylglycopeptide beta-1,4-galactosyltransferase, Golgi, encoded by B4galt5 or B4galt1 or B4galt3 or B4galt2 or B4galt4.
- udp-n-acetyl-d-glucosamine + keratan sulfate ii biosynthesis, precursor 2 => H+ + udp c9h11n2o12p2 + keratan sulfate ii biosynthesis, precursor 3 in the Golgi apparatus. N-acetyllactosaminide beta-1,3-N-acetylglucosaminyltransferase, Golgi apparatus, encoded by B3gnt2 or B3gnt4 or B4gat1 or B3gnt7 or B3gntl1 or B3gnt3 or B3gnt8 or B3gnt9.
- udpgalactose + keratan sulfate ii biosynthesis, precursor 3 => H+ + udp c9h11n2o12p2 + keratan sulfate ii biosynthesis, precursor 4 in the Golgi apparatus. beta-N-acetylglucosaminylglycopeptide beta-1,4-galactosyltransferase, Golgi, encoded by B4galt5 or B4galt1 or B4galt3 or B4galt2 or B4galt4.
- udp-n-acetyl-d-glucosamine + keratan sulfate ii biosynthesis, precursor 4 => H+ + udp c9h11n2o12p2 + keratan sulfate ii biosynthesis, precursor 5 in the Golgi apparatus. N-acetyllactosaminide beta-1,3-N-acetylglucosaminyltransferase, Golgi apparatus, encoded by B3gnt2 or B3gnt4 or B4gat1 or B3gnt7 or B3gntl1 or B3gnt3 or B3gnt8 or B3gnt9.
- keratan sulfate ii biosynthesis, precursor 5 + 3'-phosphoadenosine 5'-phosphosulfate; (2r,3s,4r,5r)-5-(6-amino-9h-purin-9-yl)-4-hydroxy-2-({[(sulfonatooxy)phosphinato]oxy}methyl)oxolan-3-yl phosphate => H+ + keratan sulfate ii biosynthesis, precursor 6 + adenosine 3',5'-bismonophosphate in the Golgi apparatus. galactose/N-acetylglucosamine 6-O-sulfotransferase, Golgi apparatus, encoded by Chst2 or Chst4 or Chst6.
- udpgalactose + keratan sulfate ii biosynthesis, precursor 6 => H+ + udp c9h11n2o12p2 + keratan sulfate ii biosynthesis, precursor 7 in the Golgi apparatus. beta-N-acetylglucosaminylglycopeptide beta-1,4-galactosyltransferase, Golgi, encoded by B4galt5 or B4galt1 or B4galt3 or B4galt2 or B4galt4.
- udp-n-acetyl-d-glucosamine + keratan sulfate ii biosynthesis, precursor 7 => H+ + udp c9h11n2o12p2 + keratan sulfate ii biosynthesis, precursor 8 in the Golgi apparatus. N-acetyllactosaminide beta-1,3-N-acetylglucosaminyltransferase, Golgi apparatus, encoded by B3gnt2 or B3gnt4 or B4gat1 or B3gnt7 or B3gntl1 or B3gnt3 or B3gnt8 or B3gnt9.
- keratan sulfate ii biosynthesis, precursor 8 + 3'-phosphoadenosine 5'-phosphosulfate; (2r,3s,4r,5r)-5-(6-amino-9h-purin-9-yl)-4-hydroxy-2-({[(sulfonatooxy)phosphinato]oxy}methyl)oxolan-3-yl phosphate => H+ + keratan sulfate ii biosynthesis, precursor 9 + adenosine 3',5'-bismonophosphate in the Golgi apparatus. galactose/N-acetylglucosamine 6-O-sulfotransferase, Golgi apparatus, encoded by Chst2 or Chst4 or Chst6.
- udpgalactose + keratan sulfate ii biosynthesis, precursor 9 => H+ + udp c9h11n2o12p2 + keratan sulfate ii biosynthesis, precursor 10 in the Golgi apparatus. beta-N-acetylglucosaminylglycopeptide beta-1,4-galactosyltransferase, Golgi, encoded by B4galt5 or B4galt1 or B4galt3 or B4galt2 or B4galt4.
- keratan sulfate ii biosynthesis, precursor 10 + 3'-phosphoadenosine 5'-phosphosulfate; (2r,3s,4r,5r)-5-(6-amino-9h-purin-9-yl)-4-hydroxy-2-({[(sulfonatooxy)phosphinato]oxy}methyl)oxolan-3-yl phosphate => H+ + adenosine 3',5'-bismonophosphate + keratan sulfate ii (core 2-linked) in the Golgi apparatus. galactose/N-acetylglucosamine 6-O-sulfotransferase, Golgi apparatus, encoded by Chst1 or Chst3.
- cmp-n-acetylneuraminate + {[galactosyl-(1,4)-n-acetyl-glucosaminyl-(1,2)-mannosyl-(1,3)-],[n-acetyl-glucosaminyl-(1,2)-mannosyl-(1,6)-]mannosyl-(1,4)-n-acetyl-glucosaminyl-(1,4)-[fucosyl-(1,6)]-n-acetyl-glucosaminyl}asparagine => H+ + cmp c9h12n3o8p + keratan sulfate i biosynthesis, precursor 1 in the Golgi apparatus. beta-galactoside alpha-2,3-sialyltransferase (complex N-glycan), encoded by St3gal3.
- udp-n-acetyl-d-glucosamine + keratan sulfate i biosynthesis, precursor 1 => H+ + udp c9h11n2o12p2 + keratan sulfate i biosynthesis, precursor 2 in the Golgi apparatus. N-acetyllactosaminide beta-1,3-N-acetylglucosaminyltransferase, Golgi apparatus, encoded by B3gnt2 or B3gnt4 or B4gat1 or B3gnt7 or B3gntl1 or B3gnt3 or B3gnt8 or B3gnt9.
- udpgalactose + keratan sulfate i biosynthesis, precursor 2 => H+ + udp c9h11n2o12p2 + keratan sulfate i biosynthesis, precursor 3 in the Golgi apparatus. beta-N-acetylglucosaminylglycopeptide beta-1,4-galactosyltransferase, Golgi, encoded by B4galt5 or B4galt1 or B4galt3 or B4galt2 or B4galt4.
- udp-n-acetyl-d-glucosamine + keratan sulfate i biosynthesis, precursor 3 => H+ + udp c9h11n2o12p2 + keratan sulfate i biosynthesis, precursor 4 in the Golgi apparatus. N-acetyllactosaminide beta-1,3-N-acetylglucosaminyltransferase, Golgi apparatus, encoded by B3gnt2 or B3gnt4 or B4gat1 or B3gnt7 or B3gntl1 or B3gnt3 or B3gnt8 or B3gnt9.
- keratan sulfate i biosynthesis, precursor 4 + 3'-phosphoadenosine 5'-phosphosulfate; (2r,3s,4r,5r)-5-(6-amino-9h-purin-9-yl)-4-hydroxy-2-({[(sulfonatooxy)phosphinato]oxy}methyl)oxolan-3-yl phosphate => H+ + keratan sulfate i biosynthesis, precursor 5 + adenosine 3',5'-bismonophosphate in the Golgi apparatus. galactose/N-acetylglucosamine 6-O-sulfotransferase, Golgi apparatus, encoded by Chst2 or Chst4 or Chst6.
- udpgalactose + keratan sulfate i biosynthesis, precursor 5 => H+ + udp c9h11n2o12p2 + keratan sulfate i biosynthesis, precursor 6 in the Golgi apparatus. beta-N-acetylglucosaminylglycopeptide beta-1,4-galactosyltransferase, Golgi, encoded by B4galt5 or B4galt1 or B4galt3 or B4galt2 or B4galt4.
- udp-n-acetyl-d-glucosamine + keratan sulfate i biosynthesis, precursor 6 => H+ + udp c9h11n2o12p2 + keratan sulfate i biosynthesis, precursor 7 in the Golgi apparatus. N-acetyllactosaminide beta-1,3-N-acetylglucosaminyltransferase, Golgi apparatus, encoded by B3gnt2 or B3gnt4 or B4gat1 or B3gnt7 or B3gntl1 or B3gnt3 or B3gnt8 or B3gnt9.
- keratan sulfate i biosynthesis, precursor 7 + 3'-phosphoadenosine 5'-phosphosulfate; (2r,3s,4r,5r)-5-(6-amino-9h-purin-9-yl)-4-hydroxy-2-({[(sulfonatooxy)phosphinato]oxy}methyl)oxolan-3-yl phosphate => H+ + keratan sulfate i biosynthesis, precursor 8 + adenosine 3',5'-bismonophosphate in the Golgi apparatus. galactose/N-acetylglucosamine 6-O-sulfotransferase, Golgi apparatus, encoded by Chst2 or Chst4 or Chst6.
- udpgalactose + keratan sulfate i biosynthesis, precursor 8 => H+ + udp c9h11n2o12p2 + keratan sulfate i biosynthesis, precursor 9 in the Golgi apparatus. beta-N-acetylglucosaminylglycopeptide beta-1,4-galactosyltransferase, Golgi, encoded by B4galt5 or B4galt1 or B4galt3 or B4galt2 or B4galt4.
- udp-n-acetyl-d-glucosamine + keratan sulfate i biosynthesis, precursor 9 => H+ + udp c9h11n2o12p2 + keratan sulfate i biosynthesis, precursor 10 in the Golgi apparatus. N-acetyllactosaminide beta-1,3-N-acetylglucosaminyltransferase, Golgi apparatus, encoded by B3gnt2 or B3gnt4 or B4gat1 or B3gnt7 or B3gntl1 or B3gnt3 or B3gnt8 or B3gnt9.
- keratan sulfate i biosynthesis, precursor 10 + 3'-phosphoadenosine 5'-phosphosulfate; (2r,3s,4r,5r)-5-(6-amino-9h-purin-9-yl)-4-hydroxy-2-({[(sulfonatooxy)phosphinato]oxy}methyl)oxolan-3-yl phosphate => H+ + keratan sulfate i biosynthesis, precursor 11 + adenosine 3',5'-bismonophosphate in the Golgi apparatus. galactose/N-acetylglucosamine 6-O-sulfotransferase, Golgi apparatus, encoded by Chst2 or Chst4 or Chst6.
- udpgalactose + keratan sulfate i biosynthesis, precursor 11 => H+ + udp c9h11n2o12p2 + keratan sulfate i biosynthesis, precursor 12 in the Golgi apparatus. beta-N-acetylglucosaminylglycopeptide beta-1,4-galactosyltransferase, Golgi, encoded by B4galt5 or B4galt1 or B4galt3 or B4galt2 or B4galt4.
- udp-n-acetyl-d-glucosamine + keratan sulfate i biosynthesis, precursor 12 => H+ + udp c9h11n2o12p2 + keratan sulfate i biosynthesis, precursor 13 in the Golgi apparatus. N-acetyllactosaminide beta-1,3-N-acetylglucosaminyltransferase, Golgi apparatus, encoded by B3gnt2 or B3gnt4 or B4gat1 or B3gnt7 or B3gntl1 or B3gnt3 or B3gnt8 or B3gnt9.
- keratan sulfate i biosynthesis, precursor 13 + 3'-phosphoadenosine 5'-phosphosulfate; (2r,3s,4r,5r)-5-(6-amino-9h-purin-9-yl)-4-hydroxy-2-({[(sulfonatooxy)phosphinato]oxy}methyl)oxolan-3-yl phosphate => H+ + keratan sulfate i biosynthesis, precursor 14 + adenosine 3',5'-bismonophosphate in the Golgi apparatus. galactose/N-acetylglucosamine 6-O-sulfotransferase, Golgi apparatus, encoded by Chst2 or Chst4 or Chst6.
- udpgalactose + keratan sulfate i biosynthesis, precursor 14 => H+ + udp c9h11n2o12p2 + keratan sulfate i biosynthesis, precursor 15 in the Golgi apparatus. beta-N-acetylglucosaminylglycopeptide beta-1,4-galactosyltransferase, Golgi, encoded by B4galt5 or B4galt1 or B4galt3 or B4galt2 or B4galt4.
- udp-n-acetyl-d-glucosamine + keratan sulfate i biosynthesis, precursor 15 => H+ + udp c9h11n2o12p2 + keratan sulfate i biosynthesis, precursor 16 in the Golgi apparatus. N-acetyllactosaminide beta-1,3-N-acetylglucosaminyltransferase, Golgi apparatus, encoded by B3gnt2 or B3gnt4 or B4gat1 or B3gnt7 or B3gntl1 or B3gnt3 or B3gnt8 or B3gnt9.
- keratan sulfate i biosynthesis, precursor 16 + 3'-phosphoadenosine 5'-phosphosulfate; (2r,3s,4r,5r)-5-(6-amino-9h-purin-9-yl)-4-hydroxy-2-({[(sulfonatooxy)phosphinato]oxy}methyl)oxolan-3-yl phosphate => H+ + keratan sulfate i biosynthesis, precursor 17 + adenosine 3',5'-bismonophosphate in the Golgi apparatus. galactose/N-acetylglucosamine 6-O-sulfotransferase, Golgi apparatus, encoded by Chst2 or Chst4 or Chst6.
- udpgalactose + keratan sulfate i biosynthesis, precursor 17 => H+ + udp c9h11n2o12p2 + keratan sulfate i biosynthesis, precursor 18 in the Golgi apparatus. beta-N-acetylglucosaminylglycopeptide beta-1,4-galactosyltransferase, Golgi, encoded by B4galt5 or B4galt1 or B4galt3 or B4galt2 or B4galt4.
- udp-n-acetyl-d-glucosamine + keratan sulfate i biosynthesis, precursor 18 => H+ + udp c9h11n2o12p2 + keratan sulfate i biosynthesis, precursor 19 in the Golgi apparatus. N-acetyllactosaminide beta-1,3-N-acetylglucosaminyltransferase, Golgi apparatus, encoded by B3gnt2 or B3gnt4 or B4gat1 or B3gnt7 or B3gntl1 or B3gnt3 or B3gnt8 or B3gnt9.
- keratan sulfate i biosynthesis, precursor 19 + 3'-phosphoadenosine 5'-phosphosulfate; (2r,3s,4r,5r)-5-(6-amino-9h-purin-9-yl)-4-hydroxy-2-({[(sulfonatooxy)phosphinato]oxy}methyl)oxolan-3-yl phosphate => H+ + keratan sulfate i biosynthesis, precursor 20 + adenosine 3',5'-bismonophosphate in the Golgi apparatus. galactose/N-acetylglucosamine 6-O-sulfotransferase, Golgi apparatus, encoded by Chst2 or Chst4 or Chst6.
- udpgalactose + keratan sulfate i biosynthesis, precursor 20 => H+ + udp c9h11n2o12p2 + keratan sulfate i biosynthesis, precursor 21 in the Golgi apparatus. beta-N-acetylglucosaminylglycopeptide beta-1,4-galactosyltransferase, Golgi, encoded by B4galt5 or B4galt1 or B4galt3 or B4galt2 or B4galt4.
- udp-n-acetyl-d-glucosamine + keratan sulfate i biosynthesis, precursor 21 => H+ + udp c9h11n2o12p2 + keratan sulfate i biosynthesis, precursor 22 in the Golgi apparatus. N-acetyllactosaminide beta-1,3-N-acetylglucosaminyltransferase, Golgi apparatus, encoded by B3gnt2 or B3gnt4 or B4gat1 or B3gnt7 or B3gntl1 or B3gnt3 or B3gnt8 or B3gnt9.
- keratan sulfate i biosynthesis, precursor 22 + 3'-phosphoadenosine 5'-phosphosulfate; (2r,3s,4r,5r)-5-(6-amino-9h-purin-9-yl)-4-hydroxy-2-({[(sulfonatooxy)phosphinato]oxy}methyl)oxolan-3-yl phosphate => H+ + keratan sulfate i biosynthesis, precursor 23 + adenosine 3',5'-bismonophosphate in the Golgi apparatus. galactose/N-acetylglucosamine 6-O-sulfotransferase, Golgi apparatus, encoded by Chst2 or Chst4 or Chst6.
- udpgalactose + keratan sulfate i biosynthesis, precursor 23 => H+ + udp c9h11n2o12p2 + keratan sulfate i biosynthesis, precursor 24 in the Golgi apparatus. beta-N-acetylglucosaminylglycopeptide beta-1,4-galactosyltransferase, Golgi, encoded by B4galt5 or B4galt1 or B4galt3 or B4galt2 or B4galt4.
- udp-n-acetyl-d-glucosamine + keratan sulfate i biosynthesis, precursor 24 => H+ + udp c9h11n2o12p2 + keratan sulfate i biosynthesis, precursor 25 in the Golgi apparatus. N-acetyllactosaminide beta-1,3-N-acetylglucosaminyltransferase, Golgi apparatus, encoded by B3gnt2 or B3gnt4 or B4gat1 or B3gnt7 or B3gntl1 or B3gnt3 or B3gnt8 or B3gnt9.
- keratan sulfate i biosynthesis, precursor 25 + 3'-phosphoadenosine 5'-phosphosulfate; (2r,3s,4r,5r)-5-(6-amino-9h-purin-9-yl)-4-hydroxy-2-({[(sulfonatooxy)phosphinato]oxy}methyl)oxolan-3-yl phosphate => H+ + keratan sulfate i biosynthesis, precursor 26 + adenosine 3',5'-bismonophosphate in the Golgi apparatus. galactose/N-acetylglucosamine 6-O-sulfotransferase, Golgi apparatus, encoded by Chst2 or Chst4 or Chst6.
- udpgalactose + keratan sulfate i biosynthesis, precursor 26 => H+ + udp c9h11n2o12p2 + keratan sulfate i biosynthesis, precursor 27 in the Golgi apparatus. beta-N-acetylglucosaminylglycopeptide beta-1,4-galactosyltransferase, Golgi, encoded by B4galt5 or B4galt1 or B4galt3 or B4galt2 or B4galt4.
- udp-n-acetyl-d-glucosamine + keratan sulfate i biosynthesis, precursor 27 => H+ + udp c9h11n2o12p2 + keratan sulfate i biosynthesis, precursor 28 in the Golgi apparatus. N-acetyllactosaminide beta-1,3-N-acetylglucosaminyltransferase, Golgi apparatus, encoded by B3gnt2 or B3gnt4 or B4gat1 or B3gnt7 or B3gntl1 or B3gnt3 or B3gnt8 or B3gnt9.
- keratan sulfate i biosynthesis, precursor 28 + 3'-phosphoadenosine 5'-phosphosulfate; (2r,3s,4r,5r)-5-(6-amino-9h-purin-9-yl)-4-hydroxy-2-({[(sulfonatooxy)phosphinato]oxy}methyl)oxolan-3-yl phosphate => H+ + keratan sulfate i biosynthesis, precursor 29 + adenosine 3',5'-bismonophosphate in the Golgi apparatus. galactose/N-acetylglucosamine 6-O-sulfotransferase, Golgi apparatus, encoded by Chst2 or Chst4 or Chst6.
- udpgalactose + keratan sulfate i biosynthesis, precursor 29 => H+ + udp c9h11n2o12p2 + keratan sulfate i biosynthesis, precursor 30 in the Golgi apparatus. beta-N-acetylglucosaminylglycopeptide beta-1,4-galactosyltransferase, Golgi, encoded by B4galt5 or B4galt1 or B4galt3 or B4galt2 or B4galt4.
- udp-n-acetyl-d-glucosamine + keratan sulfate i biosynthesis, precursor 30 => H+ + udp c9h11n2o12p2 + keratan sulfate i biosynthesis, precursor 31 in the Golgi apparatus. N-acetyllactosaminide beta-1,3-N-acetylglucosaminyltransferase, Golgi apparatus, encoded by B3gnt2 or B3gnt4 or B4gat1 or B3gnt7 or B3gntl1 or B3gnt3 or B3gnt8 or B3gnt9.
- keratan sulfate i biosynthesis, precursor 31 + 3'-phosphoadenosine 5'-phosphosulfate; (2r,3s,4r,5r)-5-(6-amino-9h-purin-9-yl)-4-hydroxy-2-({[(sulfonatooxy)phosphinato]oxy}methyl)oxolan-3-yl phosphate => H+ + keratan sulfate i biosynthesis, precursor 32 + adenosine 3',5'-bismonophosphate in the Golgi apparatus. galactose/N-acetylglucosamine 6-O-sulfotransferase, Golgi apparatus, encoded by Chst2 or Chst4 or Chst6.
- udpgalactose + keratan sulfate i biosynthesis, precursor 32 => H+ + udp c9h11n2o12p2 + keratan sulfate i biosynthesis, precursor 33 in the Golgi apparatus. beta-N-acetylglucosaminylglycopeptide beta-1,4-galactosyltransferase, Golgi, encoded by B4galt5 or B4galt1 or B4galt3 or B4galt2 or B4galt4.
- udp-n-acetyl-d-glucosamine + keratan sulfate i biosynthesis, precursor 33 => H+ + udp c9h11n2o12p2 + keratan sulfate i biosynthesis, precursor 34 in the Golgi apparatus. N-acetyllactosaminide beta-1,3-N-acetylglucosaminyltransferase, Golgi apparatus, encoded by B3gnt2 or B3gnt4 or B4gat1 or B3gnt7 or B3gntl1 or B3gnt3 or B3gnt8 or B3gnt9.
- keratan sulfate i biosynthesis, precursor 34 + 3'-phosphoadenosine 5'-phosphosulfate; (2r,3s,4r,5r)-5-(6-amino-9h-purin-9-yl)-4-hydroxy-2-({[(sulfonatooxy)phosphinato]oxy}methyl)oxolan-3-yl phosphate => H+ + keratan sulfate i biosynthesis, precursor 35 + adenosine 3',5'-bismonophosphate in the Golgi apparatus. galactose/N-acetylglucosamine 6-O-sulfotransferase, Golgi apparatus, encoded by Chst2 or Chst4 or Chst6.
- udpgalactose + keratan sulfate i biosynthesis, precursor 35 => H+ + udp c9h11n2o12p2 + keratan sulfate i biosynthesis, precursor 36 in the Golgi apparatus. beta-N-acetylglucosaminylglycopeptide beta-1,4-galactosyltransferase, Golgi, encoded by B4galt5 or B4galt1 or B4galt3 or B4galt2 or B4galt4.
- keratan sulfate i biosynthesis, precursor 36 + 3'-phosphoadenosine 5'-phosphosulfate; (2r,3s,4r,5r)-5-(6-amino-9h-purin-9-yl)-4-hydroxy-2-({[(sulfonatooxy)phosphinato]oxy}methyl)oxolan-3-yl phosphate => H+ + adenosine 3',5'-bismonophosphate + keratan sulfate i in the Golgi apparatus. galactose/N-acetylglucosamine 6-O-sulfotransferase, Golgi apparatus, encoded by Chst1 or Chst3.

Genes: B3gnt2, B3gnt4, B4gat1, B3gnt7, B3gntl1, B3gnt3, B3gnt8, B3gnt9, B4galt5, B4galt1, B4galt3, B4galt2, B4galt4, St3gal4, LOC100754088, St3gal2, LOC113830741, St3gal3, Chst2, Chst4, Chst6, Chst1, Chst3